Cysteine and methionine metabolism in Lactiplantibacillus plantarum 2165
Subsystem of Lactobacillus plantarum 2165 (Tjmoutinho/Lactobacillus), a genome-scale metabolic model of Lactiplantibacillus plantarum 2165. It holds 16 reactions and 18 genes.
The model file names no subsystems; reactions are grouped by the subsystem or pathway that their identifiers have in BiGG, VMH, KEGG or MetaCyc, so a group may be only a fragment of its pathway.

reaction | equation | compartment | EC | gene rule | PMID
acetyl-CoA:L-serine O-acetyltransferase | Acetyl-CoA + L-Serine => CoA + O-Acetyl-L-serine | cytosol | 2.3.1.30 | 1385855_._3_._peg_._3113 | -
Methylthioadenosine methylthioribohydrolase | H2O + 5-Methylthioadenosine <=> Adenine + 5-Methylthio-D-ribose | cytosol | 3.2.2.16, 3.2.2.9 | 1385855_._3_._peg_._1374 and 1385855_._3_._peg_._1374 | -
S-Adenosyl-L-homocysteine homocysteinylribohydrolase | H2O + S-Adenosyl-homocysteine <=> Adenine + S-Ribosylhomocysteine | cytosol | 3.2.2.9 | 1385855_._3_._peg_._1374 and 1385855_._3_._peg_._1374 | -
L-Cysteine hydrogen-sulfide-lyase (deaminating; pyruvate-forming) | H2O + L-Cysteine => NH3 + Pyruvate + H+ + H2S | cytosol | 4.1.99.1, 4.4.1.1, 4.4.1.28 | 1385855_._3_._peg_._3112 | -
O4-succinyl-L-homoserine:hydrogen sulfide S-(3-amino-3-carboxypropyl)transferase | H2S + O-Succinyl-L-homoserine => Succinate + Homocysteine | cytosol | 2.5.1.-, 2.5.1.48 | 1385855_._3_._peg_._2467 | -
S-Adenosyl-L-methionine:L-homocysteine S-methyltransferase | S-Adenosyl-L-methionine + Homocysteine => S-Adenosyl-homocysteine + L-Methionine + H+ | cytosol | 2.1.1.10 | 1385855_._3_._peg_._2516 | -
5-Methyltetrahydropteroyltri-L-glutamate:L-homocysteine S-methyltransferase | Homocysteine + 5-Methyltetrahydropteroyltri-L-glutamate <=> L-Methionine + Tetrahydropteroyltri-L-glutamate | cytosol | 2.1.1.14 | 1385855_._3_._peg_._1358 or 1385855_._3_._peg_._2390 or 1385855_._3_._peg_._2391 | -
ATP:L-methionine S-adenosyltransferase | H2O + ATP + L-Methionine => Phosphate + PPi + S-Adenosyl-L-methionine + H+ | cytosol | 2.5.1.6 | 1385855_._3_._peg_._2513 | -
2-keto-4-methylthiobutyrate transamination | L-Glutamate + 4-methylthio 2-oxobutyrate <=> 2-Oxoglutarate + L-Methionine | cytosol | 2.6.1.5, 2.6.1.57 | 1385855_._3_._peg_._2150 | -
O-acetyl-L-homoserine:hydrogen sulfide S-(3-amino-3-carboxypropyl)transferase | H2S + O-Acetyl-L-homoserine => Acetate + Homocysteine | cytosol | 2.5.1.49, 4.2.99.10 | 1385855_._3_._peg_._2467 | -
O-Acetyl-L-homoserine succinate-lyase (adding cysteine) | L-Cysteine + O-Acetyl-L-homoserine <=> Acetate + H+ + Cystathionine | cytosol | 2.5.1.48 | 1385855_._3_._peg_._607 | -
Acetyl-CoA:L-homoserine O-acetyltransferase | Acetyl-CoA + L-Homoserine => CoA + O-Acetyl-L-homoserine | cytosol | 2.3.1.31 | 1385855_._3_._peg_._1757 | -
O-acetyl-L-homoserine acetate-lyase (L-homocysteine forming) | H2S2O3 + O-Acetyl-L-homoserine + trdrd => Acetate + H+ + Sulfite + Homocysteine + trdox | cytosol | - | 1385855_._3_._peg_._2467 | -
3-Mercaptolactate:NAD+ oxidoreductase | NAD + 3-Mercaptolactate <=> NADH + H+ + Mercaptopyruvate | cytosol | 1.1.1.27 | 1385855_._3_._peg_._1748 or 1385855_._3_._peg_._2142 or 1385855_._3_._peg_._3233 or 1385855_._3_._peg_._3338 or 1385855_._3_._peg_._3365 | -
Succinyl-CoA:L-homoserine O-succinyltransferase | Succinyl-CoA + L-Homoserine => CoA + O-Succinyl-L-homoserine | cytosol | 2.3.1.46 | 1385855_._3_._peg_._2469 | -
O-Succinyl-L-homoserine succinate-lyase (deaminating; 2-oxobutanoate-forming) | H2O + O-Succinyl-L-homoserine => NH3 + Succinate + H+ + 2-Oxobutyrate | cytosol | 2.5.1.48, 4.3.1.- | 1385855_._3_._peg_._607 | -

Genes: 1385855_._3_._peg_._3113, 1385855_._3_._peg_._1374, 1385855_._3_._peg_._2516, 1385855_._3_._peg_._2467, 1385855_._3_._peg_._1358, 1385855_._3_._peg_._2390, 1385855_._3_._peg_._2391, 1385855_._3_._peg_._3112, 1385855_._3_._peg_._2513, 1385855_._3_._peg_._607, 1385855_._3_._peg_._1757, 1385855_._3_._peg_._1748, 1385855_._3_._peg_._2142, 1385855_._3_._peg_._3233, 1385855_._3_._peg_._3338, 1385855_._3_._peg_._3365, 1385855_._3_._peg_._2150, 1385855_._3_._peg_._2469